One subsystem of Oscillatoria-nigro-viridis (paromita98/RECONSTRUCTION-OF-GENOME-SCALE-METABOLIC-MODEL), a genome-scale metabolic model of an organism or community that the file does not name: 33 reactions.

- ATP + CoA + Butyrate => PPi + H+ + AMP + Butyryl-CoA in the cytosol. Butanoate:CoA ligase (AMP-forming) (EC 6.2.1.3), no gene assigned. KEGG R01176; MetaNetX MNXR106852.
- ATP + CoA + Palmitate => PPi + H+ + AMP + Palmitoyl-CoA in the cytosol. Palmitate:CoA ligase (AMP-forming) (EC 6.2.1.3), no gene assigned. KEGG R01280; MetaNetX MNXR99153.
- ATP + CoA + fa1 => PPi + AMP + fa1coa in the cytosol. FACOAL140(ISO) (EC 6.2.1.3), no gene assigned.
- ATP + CoA + fa4 => PPi + AMP + fa4coa in the cytosol. FACOAL150(anteiso) (EC 6.2.1.3), no gene assigned.
- ATP + CoA + fa3 => PPi + AMP + fa3coa in the cytosol. FACOAL150(ISO) (EC 6.2.1.3), no gene assigned.
- ATP + CoA + fa6 => PPi + AMP + fa6coa in the cytosol. FACOAL160(ISO) (EC 6.2.1.3), no gene assigned.
- ATP + CoA + fa12 => PPi + AMP + fa12coa in the cytosol. FACOAL170(anteiso) (EC 6.2.1.3), no gene assigned.
- ATP + CoA + fa11 => PPi + AMP + fa11coa in the cytosol. FACOAL170(ISO) (EC 6.2.1.3), no gene assigned.
- ATP + CoA + Myristic acid => PPi + H+ + AMP + Myristoyl-CoA in the cytosol. acyl-coenzyme A ligase (EC 6.2.1.3), no gene assigned.
- ATP [cytosol] + CoA [cytosol] + H+ [extracellular space] + Decanoate [extracellular space] => PPi [cytosol] + 2 H+ [cytosol] + AMP [cytosol] + Decanoyl-CoA [cytosol]. fatty-acid-CoA ligase (decanoate transport via vectoral Co-A coupling) (EC 6.2.1.3), no gene assigned.
- ATP [cytosol] + CoA [cytosol] + H+ [extracellular space] + ddca [extracellular space] => PPi [cytosol] + 2 H+ [cytosol] + AMP [cytosol] + Lauroyl-CoA [cytosol]. fatty-acid-CoA ligase (dodecanoate transport via vectoral Co-A coupling) (EC 6.2.1.3), no gene assigned.
- ATP [cytosol] + CoA [cytosol] + H+ [extracellular space] + Myristic acid [extracellular space] => PPi [cytosol] + 2 H+ [cytosol] + AMP [cytosol] + Myristoyl-CoA [cytosol]. fatty-acid-CoA ligase (tetradecanoate transport via vectoral Co-A coupling) (EC 6.2.1.3), no gene assigned.
- ATP [cytosol] + CoA [cytosol] + H+ [extracellular space] + tetradecenoate [extracellular space] => PPi [cytosol] + H+ [cytosol] + AMP [cytosol] + Tetradecenoyl-CoA [cytosol]. fatty-acid-CoA ligase (tetradecenoate transport via vectoral Co-A coupling) (EC 6.2.1.3), no gene assigned.
- ATP [cytosol] + CoA [cytosol] + H+ [extracellular space] + Palmitate [extracellular space] => PPi [cytosol] + 2 H+ [cytosol] + AMP [cytosol] + Palmitoyl-CoA [cytosol]. fatty-acid-CoA ligase (hexadecanoate transport via vectoral Co-A coupling) (EC 6.2.1.3), no gene assigned.
- ATP [cytosol] + CoA [cytosol] + H+ [extracellular space] + hexadecenoate [extracellular space] => PPi [cytosol] + H+ [cytosol] + AMP [cytosol] + Hexadecenoyl-CoA [cytosol]. fatty-acid-CoA ligase (hexadecenoate transport via vectoral Co-A coupling) (EC 6.2.1.3), no gene assigned.
- ATP [cytosol] + CoA [cytosol] + H+ [extracellular space] + ocdca [extracellular space] => PPi [cytosol] + 2 H+ [cytosol] + AMP [cytosol] + strcoa [cytosol]. fatty-acid-CoA ligase (octadecanoate transport via vectoral Co-A coupling) (EC 6.2.1.3), no gene assigned.
- ATP [cytosol] + CoA [cytosol] + H+ [extracellular space] + octadecenoate [extracellular space] => PPi [cytosol] + H+ [cytosol] + AMP [cytosol] + Octadecenoyl-CoA [cytosol]. fatty-acid-CoA ligase (octadecenoate transport via vectoral Co-A coupling) (EC 6.2.1.3), no gene assigned.
- ATP [cytosol] + CoA [cytosol] + H+ [extracellular space] + Hexanoate [extracellular space] => PPi [cytosol] + 2 H+ [cytosol] + AMP [cytosol] + Hexanoyl-CoA [cytosol]. fatty-acid-CoA ligase (hexanoate transport via vectoral Co-A coupling) (EC 6.2.1.3), no gene assigned.
- ATP [cytosol] + CoA [cytosol] + H+ [extracellular space] + octanoate [extracellular space] => PPi [cytosol] + 2 H+ [cytosol] + AMP [cytosol] + Octanoyl-CoA [cytosol]. fatty-acid-CoA ligase (octanoate transport via vectoral Co-A coupling) (EC 6.2.1.3), no gene assigned.
- ATP + CoA + octanoate => PPi + H+ + AMP + Octanoyl-CoA in the cytosol. octanoyl-CoA ligase (EC 6.2.1.3), no gene assigned. MetaNetX MNXR99205.
- ATP + CoA + octadecynoate => PPi + AMP + Octadecynoyl-CoA in the cytosol. fatty-acid--CoA ligase (octadecynoate) (EC 6.2.1.3), no gene assigned.
- ATP + CoA + ocdca => PPi + H+ + AMP + strcoa in the cytosol. acyl-coenzyme A ligase (EC 6.2.1.3), no gene assigned. MetaNetX MNXR99164.
- ATP + CoA + ddca => PPi + H+ + AMP + Lauroyl-CoA in the cytosol. acyl-coenzyme A ligase (EC 6.2.1.3), no gene assigned. MetaNetX MNXR120051.
- ATP + CoA + Decanoate => PPi + H+ + AMP + Decanoyl-CoA in the cytosol. fatty-acid--CoA ligase (decanoate), peroxisomal (EC 6.2.1.3), no gene assigned. MetaNetX MNXR118203.
- ATP + CoA + Fatty acid (Iso-C16:1) <=> PPi + H+ + AMP + Iso-C16:1 CoA in the cytosol. fatty-acid--CoA ligase (Iso-C16:1) (EC 6.2.1.3), no gene assigned.
- ATP + CoA + Fatty acid (Anteiso-C17:1) <=> PPi + H+ + AMP + Anteiso-C17:1 CoA in the cytosol. fatty-acid--CoA ligase (anteiso-C17:1) (EC 6.2.1.3), no gene assigned.
- ATP + CoA + Fatty acid (Iso-C17:1) <=> PPi + H+ + AMP + Iso-C17:1 CoA in the cytosol. fatty-acid--CoA ligase (Iso-C17:1) (EC 6.2.1.3), no gene assigned.
- ATP + CoA + fa1 => PPi + AMP + Iso-C14:0 CoA in the cytosol. fatty-acid--CoA ligase (Iso-C14:0) (EC 6.2.1.3), no gene assigned.
- ATP + CoA + fa4 => PPi + AMP + Anteiso-C15:0 CoA in the cytosol. fatty-acid--CoA ligase (anteiso-C15:0) (EC 6.2.1.3), no gene assigned.
- ATP + CoA + fa3 => PPi + AMP + Iso-C15:0 CoA in the cytosol. fatty-acid--CoA ligase (Iso-C15:0) (EC 6.2.1.3), no gene assigned.
- ATP + CoA + fa6 => PPi + AMP + Iso-C16:0 CoA in the cytosol. fatty-acid--CoA ligase (Iso-C16:0) (EC 6.2.1.3), no gene assigned.
- ATP + CoA + fa11 => PPi + AMP + Iso-C17:0 CoA in the cytosol. fatty-acid--CoA ligase (Iso-C17:0) (EC 6.2.1.3), no gene assigned.
- ATP + CoA + Oleate => PPi + H+ + AMP + cis-octadec-9-enoyl-coa in the cytosol. acyl coa transferase (c18:1(c9)) (EC 6.2.1.3), no gene assigned. MetaNetX MNXR122919.

Subsystem: alkane biosynthesis II